Path2Models BMID000000141576: Fatty acid biosynthesis
Organism: Listeria monocytogenes serovar 1/2a (strain ATCC BAA-679 / EGD-e)
43 reactions and 13 genes.
The model assigns no subsystems; reactions are grouped by the KEGG pathway of their KEGG reaction, so a group may be only a fragment of its pathway. Arrows are two-way because the pipeline did not curate directions.

1. Hexadecanoyl-[acyl-carrier protein]:malonyl-CoA C-acyltransferase(decarboxylating, oxoacyl- and enoyl-reducing), EC 1.3.1.9, 2.3.1.86
   H(+) + NADH(2-) + trans-Hexadec-2-enoyl-[acp] <=> NAD(+) + palmitoyl-[acyl-carrier protein]  (intracellular)
   Genes: lmo0814 or lmo0970 or lmo1688
   KEGG R04969

2. Hexadecanoyl-[acyl-carrier protein:malonyl-CoA C-acyltransferase(decarboxylating, oxoacyl- and enoyl-reducing and thioester-hydrolysing), EC 1.3.1.10, 2.3.1.85
   H(+) + trans-Hexadec-2-enoyl-[acp] + NADPH <=> NADP(+) + palmitoyl-[acyl-carrier protein]  (intracellular)
   Genes: lmo1688 or lmo0814 or lmo0970
   KEGG R04970

3. R07762, EC 2.3.1.179, 2.3.1.199, 2.3.1.41
   CO(2) + 3-Oxostearoyl-[acp] + holo-[acyl-carrier protein] <=> carboxyacetyl-[acyl-carrier protein] + palmitoyl-[acyl-carrier protein]  (intracellular)
   Genes: lmo2201
   KEGG R07762

4. Acyl-[acyl-carrier-protein]:malonyl-[acyl-carrier-protein] C-acyltransferase (decarboxylating), EC 2.3.1.179, 2.3.1.180, 2.3.1.41, 2.3.1.85, 2.3.1.86
   acetyl-[acyl-carrier protein] + carboxyacetyl-[acyl-carrier protein] <=> acetoacetyl-[acyl-carrier protein] + CO(2) + holo-[acyl-carrier protein]  (intracellular)
   Genes: lmo2202 or lmo2201
   KEGG R04355

5. acetyl-CoA:[acyl-carrier-protein] S-acetyltransferase, EC 2.3.1.179, 2.3.1.180, 2.3.1.38, 2.3.1.41, 2.3.1.85, 2.3.1.86
   CoA + acetyl-[acyl-carrier protein] <=> acetyl-CoA(4-) + holo-[acyl-carrier protein]  (intracellular)
   Genes: lmo2202
   KEGG R01624

6. Tetradecanoyl-[acyl-carrier protein]:malonyl-[acyl-carrier-protein] C-acyltransferase (decarboxylating), EC 2.3.1.179, 2.3.1.180, 2.3.1.41, 2.3.1.85, 2.3.1.86
   CO(2) + 3-oxopalmitoyl-[acyl-carrier protein] + holo-[acyl-carrier protein] <=> carboxyacetyl-[acyl-carrier protein] + myristoyl-[acyl-carrier protein]  (intracellular)
   Genes: lmo2201
   KEGG R04968

7. dodecanoyl-[acyl-carrier-protein]:malonyl-[acyl-carrier-protein] C-acyltransferase (decarboxylating), EC 2.3.1.179, 2.3.1.180, 2.3.1.41, 2.3.1.85, 2.3.1.86
   CO(2) + 3-Oxotetradecanoyl-[acp] + holo-[acyl-carrier protein] <=> carboxyacetyl-[acyl-carrier protein] + a dodecanoyl-[acp]  (intracellular)
   Genes: lmo2201
   KEGG R04726

8. Dodecanoyl-[acyl-carrier protein]:malonyl-CoA C-acyltransferase(decarboxylating, oxoacyl- and enoyl-reducing), EC 1.3.1.9, 2.3.1.86
   H(+) + NADH(2-) + trans-Dodec-2-enoyl-[acp] <=> a dodecanoyl-[acp] + NAD(+)  (intracellular)
   Genes: lmo0814 or lmo0970 or lmo1688
   KEGG R04724

9. Dodecanoyl-[acyl-carrier protein]: malonyl-CoA C-acyltransferase(decarboxylating, oxoacyl- and enoyl-reducing and thioester-hydrolysing), EC 1.3.1.10, 2.3.1.85
   H(+) + trans-Dodec-2-enoyl-[acp] + NADPH <=> NADP(+) + a dodecanoyl-[acp]  (intracellular)
   Genes: lmo1688 or lmo0814 or lmo0970
   KEGG R04725

10. Dodecanoyl-[acyl-carrier-protein] hydrolase, EC 3.1.2.14, 3.1.2.21
   H2O + a dodecanoyl-[acp] <=> H(+) + laurate + holo-[acyl-carrier protein]  (intracellular)
   KEGG R04014

11. Decanoyl-[acyl-carrier protein]:malonyl-[acyl-carrier-protein] C-acyltransferase (decarboxylating), EC 2.3.1.179, 2.3.1.180, 2.3.1.41, 2.3.1.85, 2.3.1.86
   CO(2) + 3-Oxododecanoyl-[acp] + holo-[acyl-carrier protein] <=> decanoyl-[acyl-carrier protein] + carboxyacetyl-[acyl-carrier protein]  (intracellular)
   Genes: lmo2201
   KEGG R04963

12. Decanoyl-[acyl-carrier protein]:malonyl-CoA C-acyltransferase(decarboxylating, oxoacyl- and enoyl-reducing), EC 1.3.1.9, 2.3.1.86
   H(+) + NADH(2-) + trans-Dec-2-enoyl-[acp] <=> decanoyl-[acyl-carrier protein] + NAD(+)  (intracellular)
   Genes: lmo0814 or lmo0970 or lmo1688
   KEGG R04961

13. Decanoyl-[acyl-carrier protein]:malonyl-CoA C-acyltransferase(decarboxylating, oxoacyl- and enoyl-reducing and thioester-hydrolysing), EC 1.3.1.10, 2.3.1.85
   H(+) + trans-Dec-2-enoyl-[acp] + NADPH <=> decanoyl-[acyl-carrier protein] + NADP(+)  (intracellular)
   Genes: lmo1688 or lmo0814 or lmo0970
   KEGG R04962

14. Butyryl-[acyl-carrier protein]:malonyl-CoA C-acyltransferase(decarboxylating, oxoacyl- and enoyl-reducing and thioester-hydrolysing), EC 1.3.1.10
   H(+) + But-2-enoyl-[acyl-carrier protein] + NADPH <=> Butyryl-[acp] + NADP(+)  (intracellular)
   Genes: lmo1688 or lmo0814 or lmo0970
   KEGG R04430

15. Butyryl-[acyl-carrier protein]:malonyl-CoA C-acyltransferase(decarboxylating, oxoacyl- and enoyl-reducing), EC 1.3.1.9, 2.3.1.86
   H(+) + NADH(2-) + But-2-enoyl-[acyl-carrier protein] <=> Butyryl-[acp] + NAD(+)  (intracellular)
   Genes: lmo0814 or lmo0970 or lmo1688
   KEGG R04429

16. butyryl-[acyl-carrier protein]:malonyl-[acyl-carrier-protein] C-acyltransferase (decarboxylating), EC 2.3.1.179, 2.3.1.180, 2.3.1.41, 2.3.1.85, 2.3.1.86
   CO(2) + 3-Oxohexanoyl-[acp] + holo-[acyl-carrier protein] <=> carboxyacetyl-[acyl-carrier protein] + Butyryl-[acp]  (intracellular)
   Genes: lmo2201
   KEGG R04952

17. Octanoyl-[acyl-carrier protein]:malonyl-[acyl-carrier-protein] C-acyltransferase (decarboxylating), EC 2.3.1.179, 2.3.1.180, 2.3.1.41, 2.3.1.85, 2.3.1.86
   CO(2) + 3-Oxodecanoyl-[acp] + holo-[acyl-carrier protein] <=> carboxyacetyl-[acyl-carrier protein] + octanoyl-[acyl-carrier protein]  (intracellular)
   Genes: lmo2201
   KEGG R04960

18. hexanoyl-[acyl-carrier protein]:malonyl-[acyl-carrier-protein] C-acyltransferase (decarboxylating), EC 2.3.1.179, 2.3.1.180, 2.3.1.41, 2.3.1.85, 2.3.1.86
   CO(2) + 3-Oxooctanoyl-[acp] + holo-[acyl-carrier protein] <=> carboxyacetyl-[acyl-carrier protein] + Hexanoyl-[acp]  (intracellular)
   Genes: lmo2201
   KEGG R04957

19. Hexanoyl-[acyl-carrier protein]:malonyl-CoA C-acyltransferase(decarboxylating, oxoacyl- and enoyl-reducing), EC 1.3.1.9, 2.3.1.86
   H(+) + NADH(2-) + trans-Hex-2-enoyl-[acp] <=> Hexanoyl-[acp] + NAD(+)  (intracellular)
   Genes: lmo0814 or lmo0970 or lmo1688
   KEGG R04955

20. Hexanoyl-[acyl-carrier protein]:oxoacyl- and enoyl-reducing and thioester-hydrolysing), EC 1.3.1.10, 2.3.1.85
   H(+) + trans-Hex-2-enoyl-[acp] + NADPH <=> Hexanoyl-[acp] + NADP(+)  (intracellular)
   Genes: lmo1688 or lmo0814 or lmo0970
   KEGG R04956

21. Tetradecanoyl-[acyl-carrier protein]:malonyl-CoA C-acyltransferase(decarboxylating, oxoacyl- and enoyl-reducing and thioester-hydrolysing), EC 1.3.1.10, 2.3.1.85
   H(+) + trans-Tetradec-2-enoyl-[acp] + NADPH <=> NADP(+) + myristoyl-[acyl-carrier protein]  (intracellular)
   Genes: lmo1688 or lmo0814 or lmo0970
   KEGG R04967

22. Tetradecanoyl-[acyl-carrier protein]:malonyl-CoA C-acyltransferase(decarboxylating, oxoacyl- and enoyl-reducing), EC 1.3.1.9, 2.3.1.86
   H(+) + NADH(2-) + trans-Tetradec-2-enoyl-[acp] <=> myristoyl-[acyl-carrier protein] + NAD(+)  (intracellular)
   Genes: lmo0814 or lmo0970 or lmo1688
   KEGG R04966

23. Octanoyl-[acyl-carrier protein]:malonyl-CoA C-acyltransferase(decarboxylating, oxoacyl- and enoyl-reducing), EC 1.3.1.9, 2.3.1.86
   H(+) + NADH(2-) + trans-Oct-2-enoyl-[acp] <=> NAD(+) + octanoyl-[acyl-carrier protein]  (intracellular)
   Genes: lmo0814 or lmo0970 or lmo1688
   KEGG R04958

24. R07765, EC 1.3.1.93
   H(+) + NADH(2-) + (2E)-Octadecenoyl-[acp] <=> Octadecanoyl-[acyl-carrier protein] + NAD(+)  (intracellular)
   Genes: lmo0970 or lmo0814
   KEGG R07765

25. Octanoyl-[acyl-carrier protein]:malonyl-CoA C-acyltransferase(decarboxylating, oxoacyl- and enoyl-reducing and thioester-hydrolysing), EC 1.3.1.10, 2.3.1.85
   H(+) + trans-Oct-2-enoyl-[acp] + NADPH <=> NADP(+) + octanoyl-[acyl-carrier protein]  (intracellular)
   Genes: lmo1688 or lmo0814 or lmo0970
   KEGG R04959

26. R07763, EC 1.1.1.100
   H(+) + 3-Oxostearoyl-[acp] + NADPH <=> 3-Hydroxyoctadecanoyl-[acp] + NADP(+)  (intracellular)
   Genes: lmo1394 or fabG [lmo1807] or fabG [lmo2815]
   KEGG R07763

27. R07764, EC 4.2.1.134
   H2O + (2E)-Octadecenoyl-[acp] <=> 3-Hydroxyoctadecanoyl-[acp]  (intracellular)
   Genes: fabZ [lmo2524]
   KEGG R07764

28. (3R)-3-Hydroxypalmitoyl-[acyl-carrier-protein]:NADP+ oxidoreductase, EC 1.1.1.100, 2.3.1.85, 2.3.1.86
   H(+) + 3-oxopalmitoyl-[acyl-carrier protein] + NADPH <=> (3R)-3-Hydroxypalmitoyl-[acyl-carrier protein] + NADP(+)  (intracellular)
   Genes: lmo1394 or fabG [lmo1807] or fabG [lmo2815]
   KEGG R04543

29. (3R)-3-Hydroxypalmitoyl-[acyl-carrier-protein] hydro-lyase, EC 2.3.1.85, 2.3.1.86, 4.2.1.59, 4.2.1.61
   H2O + trans-Hexadec-2-enoyl-[acp] <=> (3R)-3-Hydroxypalmitoyl-[acyl-carrier protein]  (intracellular)
   Genes: fabZ [lmo2524]
   KEGG R04544

30. (3R)-3-Hydroxytetradecanoyl-[acyl-carrier-protein]:NADP+ oxidoreductase, EC 1.1.1.100, 2.3.1.85, 2.3.1.86
   H(+) + 3-Oxotetradecanoyl-[acp] + NADPH <=> (3R)-3-Hydroxytetradecanoyl-[acyl-carrier protein] + NADP(+)  (intracellular)
   Genes: lmo1394 or fabG [lmo1807] or fabG [lmo2815]
   KEGG R04566

31. (3R)-3-Hydroxypalmitoyl-[acyl-carrier-protein] hydro-lyase, EC 2.3.1.85, 2.3.1.86, 4.2.1.59, 4.2.1.61
   H2O + trans-Tetradec-2-enoyl-[acp] <=> (3R)-3-Hydroxytetradecanoyl-[acyl-carrier protein]  (intracellular)
   Genes: fabZ [lmo2524]
   KEGG R04568

32. (3R)-3-Hydroxydodecanoyl-[acyl-carrier-protein]:NADP+ oxidoreductase, EC 1.1.1.100, 2.3.1.85, 2.3.1.86
   H(+) + 3-Oxododecanoyl-[acp] + NADPH <=> (R)-3-Hydroxydodecanoyl-[acp] + NADP(+)  (intracellular)
   Genes: lmo1394 or fabG [lmo1807] or fabG [lmo2815]
   KEGG R04964

33. (3R)-3-Hydroxybutanoyl-[acyl-carrier-protein] hydro-lyase, EC 2.3.1.85, 2.3.1.86, 4.2.1.58, 4.2.1.59, 4.2.1.60, 4.2.1.61
   H2O + trans-Dodec-2-enoyl-[acp] <=> (R)-3-Hydroxydodecanoyl-[acp]  (intracellular)
   Genes: fabZ [lmo2524]
   KEGG R04965

34. (3R)-3-Hydroxydecanoyl-[acyl-carrier-protein]:NADP+ oxidoreductase, EC 1.1.1.100, 2.3.1.85, 2.3.1.86
   H(+) + 3-Oxodecanoyl-[acp] + NADPH <=> (3R)-3-Hydroxydecanoyl-[acyl-carrier protein] + NADP(+)  (intracellular)
   Genes: lmo1394 or fabG [lmo1807] or fabG [lmo2815]
   KEGG R04534

35. (3R)-3-Hydroxybutanoyl-[acyl-carrier-protein] hydro-lyase, EC 2.3.1.85, 2.3.1.86, 4.2.1.58, 4.2.1.59, 4.2.1.60, 4.2.1.61
   H2O + trans-Dec-2-enoyl-[acp] <=> (3R)-3-Hydroxydecanoyl-[acyl-carrier protein]  (intracellular)
   Genes: fabZ [lmo2524]
   KEGG R04535

36. (3R)-3-Hydroxyoctanoyl-[acyl-carrier-protein]:NADP+ oxidoreductase, EC 1.1.1.100, 2.3.1.85, 2.3.1.86
   H(+) + 3-Oxooctanoyl-[acp] + NADPH <=> (3R)-3-Hydroxyoctanoyl-[acyl-carrier protein] + NADP(+)  (intracellular)
   Genes: lmo1394 or fabG [lmo1807] or fabG [lmo2815]
   KEGG R04536

37. (3R)-3-Hydroxybutanoyl-[acyl-carrier-protein] hydro-lyase, EC 2.3.1.85, 2.3.1.86, 4.2.1.58, 4.2.1.59, 4.2.1.61
   H2O + trans-Oct-2-enoyl-[acp] <=> (3R)-3-Hydroxyoctanoyl-[acyl-carrier protein]  (intracellular)
   Genes: fabZ [lmo2524]
   KEGG R04537

38. (3R)-3-Hydroxyhexanoyl-[acyl-carrier-protein]:NADP+ oxidoreductase, EC 1.1.1.100, 2.3.1.85, 2.3.1.86
   H(+) + 3-Oxohexanoyl-[acp] + NADPH <=> (R)-3-Hydroxyhexanoyl-[acp] + NADP(+)  (intracellular)
   Genes: lmo1394 or fabG [lmo1807] or fabG [lmo2815]
   KEGG R04953

39. (3R)-3-Hydroxybutanoyl-[acyl-carrier-protein] hydro-lyase, EC 2.3.1.85, 2.3.1.86, 4.2.1.58, 4.2.1.59
   H2O + trans-Hex-2-enoyl-[acp] <=> (R)-3-Hydroxyhexanoyl-[acp]  (intracellular)
   Genes: fabZ [lmo2524]
   KEGG R04954

40. (3R)-3-Hydroxybutanoyl-[acyl-carrier protein]:NADP+ oxidoreductase, EC 1.1.1.100, 2.3.1.85, 2.3.1.86
   H(+) + acetoacetyl-[acyl-carrier protein] + NADPH <=> NADP(+) + (3R)-3-Hydroxybutanoyl-[acyl-carrier protein]  (intracellular)
   Genes: lmo1394 or fabG [lmo1807] or fabG [lmo2815]
   KEGG R04533

41. (3R)-3-Hydroxybutanoyl-[acyl-carrier-protein] hydro-lyase, EC 4.2.1.58, 4.2.1.59
   H2O + But-2-enoyl-[acyl-carrier protein] <=> (3R)-3-Hydroxybutanoyl-[acyl-carrier protein]  (intracellular)
   Genes: fabZ [lmo2524]
   KEGG R04428

42. Malonyl-CoA:[acyl-carrier-protein] S-malonyltransferase, EC 2.3.1.0, 2.3.1.39, 2.3.1.85, 2.3.1.86
   CoA + carboxyacetyl-[acyl-carrier protein] <=> malonyl-CoA(5-) + holo-[acyl-carrier protein]  (intracellular)
   Genes: fabD [lmo1808]
   KEGG R01626

43. Acetyl-CoA:carbon-dioxide ligase (ADP-forming), EC 6.4.1.2
   H(+) + malonyl-CoA(5-) + ADP + phosphate <=> acetyl-CoA(4-) + ATP + bicarbonate  (intracellular)
   Genes: lmo1356 or lmo1357 or accA [lmo1572] or accD [lmo1573]
   KEGG R00742

Genes: lmo0814, lmo0970, lmo1688, fabZ, lmo2201, lmo1394, fabG, lmo2202, fabD, lmo1356, lmo1357, accA, accD